One subsystem of lane122s000599_bin.1.p (franciscozorrilla/soil_auxo), a genome-scale metabolic model of an organism or community that the file does not name: 8 reactions and 3 genes.
The model file names no subsystems; reactions are grouped by the subsystem or pathway that their identifiers have in BiGG, VMH, KEGG or MetaCyc, so a group may be only a fragment of its pathway.

1. R R  butanediol dehydrogenase, EC 1.1.1.4
   R R 2 3 Butanediol + NAD+ ⇌ R Acetoin + H+ + NADH  (cytosol)
   Genes: NODE_165_length_2521_cov_2_773322_4
   MetaNetX MNXR96327

2. Acetoin dehydrogenase, EC 1.1.1.303
   R Acetoin + NAD+ → Diacetyl + H+ + NADH  (cytosol)
   Genes: NODE_197_length_2003_cov_2_022845_1
   Rhea 22900, 22901; KEGG R02855; MetaNetX MNXR95419

3. ACTD_1
   Diacetyl + NADH + H+ → R Acetoin + NAD+  (cytosol)

4. Acetoin dehydrogenase
   R Acetoin + NADP+ → Diacetyl + H+ + NADPH  (cytosol)
   Genes: NODE_197_length_2003_cov_2_022845_1
   KEGG R02856; MetaNetX MNXR95421

5. HCO3 equilibration reaction, EC 4.2.1.1
   CO2 + H2O ⇌ H+ + Bicarbonate  (cytosol)
   Genes: none (spontaneous)
   Rhea 10748, 10749; KEGG R00132, R10092; MetaNetX MNXR100482

6. SSAH
   2 H+ + NADH + Succinic semialdehyde ⇌ 4-hydroxybutyrate + NAD+  (cytosol)

7. A4HBCT
   Acetyl-CoA + 4-hydroxybutyrate → 4-Hydroxybutanoyl-CoA + Acetate + H+  (cytosol)

8. 4-hydroxybutanoyl-CoA dehydratase
   4-Hydroxybutanoyl-CoA → H2O + Vinylacetyl-CoA  (cytosol)
   Genes: NODE_49_length_8471_cov_2_319157_11
   KEGG R05337; MetaNetX MNXR95008

Subsystem: Butanoate metabolism